# Cardiolipin Biosynthesis CL(15:0/15:0/16:0/22:1(11Z)) (PW011411)

Organism: Saccharomyces cerevisiae S288C
Source: YMDB

## Reactions of these enzymes among the pathway's metabolites
1. PA(15:0/15:0) + Hydrogen Ion + Cytidine triphosphate => Pyrophosphate + CDP-DG(15:0/15:0); enzyme: Phosphatidate cytidylyltransferase (CDS1), Phosphatidate cytidylyltransferase, mitochondrial (TAM41)
2. CDP-DG(15:0/15:0) + Glycerol 3-phosphate => PGP(15:0/15:0) + Hydrogen Ion + Cytidine monophosphate; enzyme: CDP-diacylglycerol--glycerol-3-phosphate 3-phosphatidyltransferase (PGS1)
3. PGP(15:0/15:0) + Water => Phosphate + PG(15:0/15:0); enzyme: Phosphatidylglycerophosphatase GEP4, mitochondrial (GEP4)
4. PG(15:0/15:0) + CDP-DG(16:0/16:0) => Cytidine monophosphate + Hydrogen Ion + CL(15:0/15:0/16:0/22:1(11Z)); enzyme: Cardiolipin synthase (CRD1)
5. CL(15:0/15:0/16:0/22:1(11Z)) => 1-MLCL(0:0/15:0/15:0/16:0); enzyme: Cld1p (N1P9W4)
6. 2-MLCL(15:0/15:0/16:0/0:0) => CL(15:0/15:0/16:0/22:1(11Z)); enzyme: Taz1p (N1NWI7)

## Proteins
Probable 1-acyl-sn-glycerol-3-phosphate acyltransferase (SLC1, YDL052C, P33333); Glycerol-3-phosphate O-acyltransferase 1 (GPT1, YBL011W, P32784); Glycerol-3-phosphate O-acyltransferase 2 (GPT2, YKR067W, P36148); Lysophospholipid acyltransferase (ALE1, YOR175C, Q08548); CDP-diacylglycerol--glycerol-3-phosphate 3-phosphatidyltransferase (PGS1, YCL004W, P25578); Phosphatidate cytidylyltransferase (CDS1, YBR029C, P38221); Cardiolipin synthase (CRD1, YDL142C, Q07560); Lipase 5 (TGL5, YOR081C, Q12043); Lipase 4 (TGL4, YKR089C, P36165); Phosphatidylglycerophosphatase GEP4, mitochondrial (GEP4, YHR100C, P38812); Taz1p (N1NWI7); Cld1p (N1P9W4); Mitochondrial distribution and morphology protein 35 (MDM35, YKL053C-A, O60200); Mitochondrial distribution and morphology protein 10 (MDM10, YAL010C, P18409); Maintenance of mitochondrial morphology protein 1 (MMM1, YLL006W, P41800); Mitochondrial distribution and morphology protein 34 (MDM34, YGL219C, P53083); Phosphatidate cytidylyltransferase, mitochondrial (TAM41, YGR046W, P53230); Protein UPS1, mitochondrial (UPS1, YLR193C, Q05776); Lysophosphatidic acid:oleoyl-CoA acyltransferase 1 (LOA1, YPR139C, Q06508); Mitochondrial distribution and morphology protein 12 (MDM12, YOL009C, Q92328)

## Metabolites
Coenzyme A; Glycerol 3-phosphate; Pyrophosphate; LPA(16:0/0:0); Cytidine triphosphate; Palmityl-CoA; Dihydroxyacetone phosphate; Cytidine monophosphate; NADPH; NADP; hexadec-2-enoyl-CoA; palmitoyl-CoA; hydron; water; phosphate; PA(16:0/16:1(9Z)); CL(15:0/15:0/16:0/22:1(11Z)); 1-MLCL(0:0/15:0/15:0/16:0); 2-MLCL(15:0/15:0/16:0/0:0); CDP-DG(15:0/15:0); CDP-DG(16:0/16:0); PA(15:0/15:0); PGP(15:0/15:0); PG(15:0/15:0); Glycerone phosphate